modelPP_Glucoseoxidase (edkerk/pcSecYeastSpecies): Reactions with no subsystem (part 36 of 129)
Organism: Komagataella phaffii GS115
18094 reactions and 849 genes.

6109. PAS_chr2-2_0434 Misfolding (PAS_chr2-2_0434_misfold_n)
   PAS_chr2-2_0434_folding => PAS_chr2-2_0434_misfolding  (nucleus)

6110. PAS_chr2-2_0434 Misfolding (PAS_chr2-2_0434_degradation_misfolding_n)
   PAS_chr2-2_0434_misfolding => PAS_chr2-2_0434_subunit  (nucleus)

6111. PAS_chr2-2_0462 folding into m (PAS_chr2-2_0462_folding_m)
   PAS_chr2-2_0462_peptide => PAS_chr2-2_0462_folding  (mitochondrion)

6112. PAS_chr2-2_0462 Misfolding (PAS_chr2-2_0462_misfold_m)
   PAS_chr2-2_0462_folding => PAS_chr2-2_0462_misfolding  (mitochondrion)

6113. PAS_chr2-2_0462 Misfolding (PAS_chr2-2_0462_degradation_misfolding_m)
   PAS_chr2-2_0462_misfolding => PAS_chr2-2_0462_subunit  (mitochondrion)

6114. PAS_chr2-2_0481_degradation_misfolding_c
   PAS_chr2-2_0481_misfolding => PAS_chr2-2_0481_subunit  (cytoplasm)

6115. r_PAS_chr2-2_0481_subunit_degradation
   439 H2O + 439 ATP + PAS_chr2-2_0481_subunit => 439 H+ + 439 Phosphate + 12 L-Glutamine + 21 L-Glutamate + 439 ADP + 8 L-Methionine + 33 L-Serine + 26 L-Alanine + 16 L-Aspartate + 34 Glycine + 19 L-Asparagine + 11 L-Arginine + 11 L-Phenylalanine + 12 L-Lysine + 18 L-Tyrosine + 23 L-Threonine + L-Cysteine + 31 L-Leucine + 4 L-Histidine + 27 L-Valine + 14 L-Proline + 18 L-Isoleucine  (cytoplasm)

6116. PAS chr2-2 0481 OG M1 M8 GLNG Golgi N linked glycosylation I sec Och1p complex (PAS_chr2-2_0481_GLNG_Golgi_N_linked_glycosylation_I_sec_Och1p_complex)
   3 GDP-D-mannose + PAS_chr2-2_0481_OG_M1_M8 => 3 GDP + PAS_chr2-2_0481_OG_M1_M8_GNG_G1  (Golgi)

6117. PAS chr2-2 0481 OG M1 M8 GLNG Golgi N linked glycosylation II sec MPOLI complex (PAS_chr2-2_0481_GLNG_Golgi_N_linked_glycosylation_II_sec_MPOLI_complex)
   5.4 GDP-D-mannose + PAS_chr2-2_0481_OG_M1_M8_GNG_G1 => 5.4 GDP + PAS_chr2-2_0481_OG_M1_M8_GNG_G2  (Golgi)

6118. PAS chr2-2 0481 OG M1 M8 GLNG Golgi N linked glycosylation III sec MPoLII complex (PAS_chr2-2_0481_GLNG_Golgi_N_linked_glycosylation_III_sec_MPoLII_complex)
   18 GDP-D-mannose + PAS_chr2-2_0481_OG_M1_M8_GNG_G2 => 18 GDP + PAS_chr2-2_0481_OG_M1_M8_GNG_G3  (Golgi)

6119. PAS chr2-2 0481 OG M1 M8 GLNG Golgi N linked glycosylation II sec Mnn2pA complex (PAS_chr2-2_0481_GLNG_Golgi_N_linked_glycosylation_II_sec_Mnn2pA_complex)
   0.6 GDP-D-mannose + PAS_chr2-2_0481_OG_M1_M8_GNG_G3 => 0.6 GDP + PAS_chr2-2_0481_OG_M1_M8_GNG_G4  (Golgi)

6120. PAS chr2-2 0481 OG M1 M8 GNG G4 GLOG Golgi O linked manosylation I sec KTR complex (PAS_chr2-2_0481_GLOG_Golgi_O_linked_manosylation_I_sec_KTR_complex)
   2 GDP-D-mannose + PAS_chr2-2_0481_OG_M1_M8_GNG_G4 => 2 GDP + PAS_chr2-2_0481_OG_M1_M8_GNG_G4_GOG_G1  (Golgi)

6121. PAS_chr2-2_0481_OG_M1_M8_GNG_G4_GOG_G1 Mature (PAS_chr2-2_0481_Mature)
   PAS_chr2-2_0481_OG_M1_M8_GNG_G4_GOG_G1 => PAS_chr2-2_0481_OG_M1_M8_GNG_G4_GOG_G1_mature  (Golgi)

6122. PAS chr2-2 0481 OG M1 M8 GLNG Golgi N linked glycosylation II sec Mnn2pB complex (PAS_chr2-2_0481_GLNG_Golgi_N_linked_glycosylation_II_sec_Mnn2pB_complex)
   0.6 GDP-D-mannose + PAS_chr2-2_0481_OG_M1_M8_GNG_G3 => 0.6 GDP + PAS_chr2-2_0481_OG_M1_M8_GNG_G4  (Golgi)

6123. PAS chr2-2 0481 OG M1 M8 GLNG Golgi N linked glycosylation II sec Mnn2pC complex (PAS_chr2-2_0481_GLNG_Golgi_N_linked_glycosylation_II_sec_Mnn2pC_complex)
   0.6 GDP-D-mannose + PAS_chr2-2_0481_OG_M1_M8_GNG_G3 => 0.6 GDP + PAS_chr2-2_0481_OG_M1_M8_GNG_G4  (Golgi)

6124. PAS_chr2-2_0492 folding into m (PAS_chr2-2_0492_folding_m)
   PAS_chr2-2_0492_peptide => PAS_chr2-2_0492_folding  (mitochondrion)

6125. PAS_chr2-2_0492 Misfolding (PAS_chr2-2_0492_misfold_m)
   PAS_chr2-2_0492_folding => PAS_chr2-2_0492_misfolding  (mitochondrion)

6126. PAS_chr2-2_0492 Misfolding (PAS_chr2-2_0492_degradation_misfolding_m)
   PAS_chr2-2_0492_misfolding => PAS_chr2-2_0492_subunit  (mitochondrion)

6127. PAS_chr2-2_0494 folding into n (PAS_chr2-2_0494_folding_n)
   PAS_chr2-2_0494_peptide => PAS_chr2-2_0494_folding  (nucleus)

6128. PAS_chr2-2_0494 Misfolding (PAS_chr2-2_0494_misfold_n)
   PAS_chr2-2_0494_folding => PAS_chr2-2_0494_misfolding  (nucleus)

6129. PAS_chr2-2_0494 Misfolding (PAS_chr2-2_0494_degradation_misfolding_n)
   PAS_chr2-2_0494_misfolding => PAS_chr2-2_0494_subunit  (nucleus)

6130. PAS_chr2-2_0496 folding into m (PAS_chr2-2_0496_folding_m)
   PAS_chr2-2_0496_peptide => PAS_chr2-2_0496_folding  (mitochondrion)

6131. PAS_chr2-2_0496 Misfolding (PAS_chr2-2_0496_misfold_m)
   PAS_chr2-2_0496_folding => PAS_chr2-2_0496_misfolding  (mitochondrion)

6132. PAS_chr2-2_0496 Misfolding (PAS_chr2-2_0496_degradation_misfolding_m)
   PAS_chr2-2_0496_misfolding => PAS_chr2-2_0496_subunit  (mitochondrion)

6133. PAS_chr3_0018_degradation_misfolding_c
   PAS_chr3_0018_misfolding => PAS_chr3_0018_subunit  (cytoplasm)

6134. r_PAS_chr3_0018_subunit_degradation
   739 H2O + 739 ATP + PAS_chr3_0018_subunit => 739 H+ + 739 Phosphate + 15 L-Glutamine + 28 L-Glutamate + 739 ADP + 10 L-Methionine + 39 L-Serine + 51 L-Alanine + 11 L-Aspartate + 44 Glycine + 25 L-Asparagine + 22 L-Arginine + 12 L-Tryptophan + 37 L-Phenylalanine + 23 L-Lysine + 29 L-Tyrosine + 30 L-Threonine + 6 L-Cysteine + 55 L-Leucine + 6 L-Histidine + 47 L-Valine + 26 L-Proline + 54 L-Isoleucine  (cytoplasm)

6135. PAS chr3 0018 OG M1 M8 GLNG Golgi N linked glycosylation I sec Och1p complex (PAS_chr3_0018_GLNG_Golgi_N_linked_glycosylation_I_sec_Och1p_complex)
   GDP-D-mannose + PAS_chr3_0018_OG_M1_M8 => GDP + PAS_chr3_0018_OG_M1_M8_GNG_G1  (Golgi)

6136. PAS chr3 0018 OG M1 M8 GLNG Golgi N linked glycosylation II sec MPOLI complex (PAS_chr3_0018_GLNG_Golgi_N_linked_glycosylation_II_sec_MPOLI_complex)
   1.8 GDP-D-mannose + PAS_chr3_0018_OG_M1_M8_GNG_G1 => 1.8 GDP + PAS_chr3_0018_OG_M1_M8_GNG_G2  (Golgi)

6137. PAS chr3 0018 OG M1 M8 GLNG Golgi N linked glycosylation III sec MPoLII complex (PAS_chr3_0018_GLNG_Golgi_N_linked_glycosylation_III_sec_MPoLII_complex)
   6 GDP-D-mannose + PAS_chr3_0018_OG_M1_M8_GNG_G2 => 6 GDP + PAS_chr3_0018_OG_M1_M8_GNG_G3  (Golgi)

6138. PAS chr3 0018 OG M1 M8 GLNG Golgi N linked glycosylation II sec Mnn2pA complex (PAS_chr3_0018_GLNG_Golgi_N_linked_glycosylation_II_sec_Mnn2pA_complex)
   0.2 GDP-D-mannose + PAS_chr3_0018_OG_M1_M8_GNG_G3 => 0.2 GDP + PAS_chr3_0018_OG_M1_M8_GNG_G4  (Golgi)

6139. PAS chr3 0018 OG M1 M8 GNG G4 GLOG Golgi O linked manosylation I sec KTR complex (PAS_chr3_0018_GLOG_Golgi_O_linked_manosylation_I_sec_KTR_complex)
   6 GDP-D-mannose + PAS_chr3_0018_OG_M1_M8_GNG_G4 => 6 GDP + PAS_chr3_0018_OG_M1_M8_GNG_G4_GOG_G1  (Golgi)

6140. PAS_chr3_0018_OG_M1_M8_GNG_G4_GOG_G1 Mature (PAS_chr3_0018_Mature)
   PAS_chr3_0018_OG_M1_M8_GNG_G4_GOG_G1 => PAS_chr3_0018_OG_M1_M8_GNG_G4_GOG_G1_mature  (Golgi)

6141. PAS chr3 0018 OG M1 M8 GLNG Golgi N linked glycosylation II sec Mnn2pB complex (PAS_chr3_0018_GLNG_Golgi_N_linked_glycosylation_II_sec_Mnn2pB_complex)
   0.2 GDP-D-mannose + PAS_chr3_0018_OG_M1_M8_GNG_G3 => 0.2 GDP + PAS_chr3_0018_OG_M1_M8_GNG_G4  (Golgi)

6142. PAS chr3 0018 OG M1 M8 GLNG Golgi N linked glycosylation II sec Mnn2pC complex (PAS_chr3_0018_GLNG_Golgi_N_linked_glycosylation_II_sec_Mnn2pC_complex)
   0.2 GDP-D-mannose + PAS_chr3_0018_OG_M1_M8_GNG_G3 => 0.2 GDP + PAS_chr3_0018_OG_M1_M8_GNG_G4  (Golgi)

6143. PAS_chr3_0022_degradation_misfolding_c
   PAS_chr3_0022_misfolding => PAS_chr3_0022_subunit  (cytoplasm)

6144. r_PAS_chr3_0022_subunit_degradation
   781 H2O + 781 ATP + PAS_chr3_0022_subunit => 781 H+ + 781 Phosphate + 11 L-Glutamine + 22 L-Glutamate + 781 ADP + 7 L-Methionine + 63 L-Serine + 47 L-Alanine + 17 L-Aspartate + 49 Glycine + 25 L-Asparagine + 24 L-Arginine + 21 L-Tryptophan + 47 L-Phenylalanine + 20 L-Lysine + 30 L-Tyrosine + 33 L-Threonine + 9 L-Cysteine + 53 L-Leucine + 5 L-Histidine + 50 L-Valine + 25 L-Proline + 44 L-Isoleucine  (cytoplasm)

6145. PAS chr3 0022 OG M1 M8 GLNG Golgi N linked glycosylation I sec Och1p complex (PAS_chr3_0022_GLNG_Golgi_N_linked_glycosylation_I_sec_Och1p_complex)
   2 GDP-D-mannose + PAS_chr3_0022_OG_M1_M8 => 2 GDP + PAS_chr3_0022_OG_M1_M8_GNG_G1  (Golgi)

6146. PAS chr3 0022 OG M1 M8 GLNG Golgi N linked glycosylation II sec MPOLI complex (PAS_chr3_0022_GLNG_Golgi_N_linked_glycosylation_II_sec_MPOLI_complex)
   3.6 GDP-D-mannose + PAS_chr3_0022_OG_M1_M8_GNG_G1 => 3.6 GDP + PAS_chr3_0022_OG_M1_M8_GNG_G2  (Golgi)

6147. PAS chr3 0022 OG M1 M8 GLNG Golgi N linked glycosylation III sec MPoLII complex (PAS_chr3_0022_GLNG_Golgi_N_linked_glycosylation_III_sec_MPoLII_complex)
   12 GDP-D-mannose + PAS_chr3_0022_OG_M1_M8_GNG_G2 => 12 GDP + PAS_chr3_0022_OG_M1_M8_GNG_G3  (Golgi)

6148. PAS chr3 0022 OG M1 M8 GLNG Golgi N linked glycosylation II sec Mnn2pA complex (PAS_chr3_0022_GLNG_Golgi_N_linked_glycosylation_II_sec_Mnn2pA_complex)
   0.4 GDP-D-mannose + PAS_chr3_0022_OG_M1_M8_GNG_G3 => 0.4 GDP + PAS_chr3_0022_OG_M1_M8_GNG_G4  (Golgi)

6149. PAS chr3 0022 OG M1 M8 GNG G4 GLOG Golgi O linked manosylation I sec KTR complex (PAS_chr3_0022_GLOG_Golgi_O_linked_manosylation_I_sec_KTR_complex)
   2 GDP-D-mannose + PAS_chr3_0022_OG_M1_M8_GNG_G4 => 2 GDP + PAS_chr3_0022_OG_M1_M8_GNG_G4_GOG_G1  (Golgi)

6150. PAS_chr3_0022_OG_M1_M8_GNG_G4_GOG_G1 Mature (PAS_chr3_0022_Mature)
   PAS_chr3_0022_OG_M1_M8_GNG_G4_GOG_G1 => PAS_chr3_0022_OG_M1_M8_GNG_G4_GOG_G1_mature  (Golgi)

6151. PAS chr3 0022 OG M1 M8 GLNG Golgi N linked glycosylation II sec Mnn2pB complex (PAS_chr3_0022_GLNG_Golgi_N_linked_glycosylation_II_sec_Mnn2pB_complex)
   0.4 GDP-D-mannose + PAS_chr3_0022_OG_M1_M8_GNG_G3 => 0.4 GDP + PAS_chr3_0022_OG_M1_M8_GNG_G4  (Golgi)

6152. PAS chr3 0022 OG M1 M8 GLNG Golgi N linked glycosylation II sec Mnn2pC complex (PAS_chr3_0022_GLNG_Golgi_N_linked_glycosylation_II_sec_Mnn2pC_complex)
   0.4 GDP-D-mannose + PAS_chr3_0022_OG_M1_M8_GNG_G3 => 0.4 GDP + PAS_chr3_0022_OG_M1_M8_GNG_G4  (Golgi)

6153. PAS_chr3_0024_degradation_misfolding_c
   PAS_chr3_0024_misfolding => PAS_chr3_0024_subunit  (cytoplasm)

6154. r_PAS_chr3_0024_subunit_degradation
   860 H2O + 860 ATP + PAS_chr3_0024_subunit => 860 H+ + 860 Phosphate + 13 L-Glutamine + 30 L-Glutamate + 860 ADP + 21 L-Methionine + 56 L-Serine + 50 L-Alanine + 18 L-Aspartate + 57 Glycine + 20 L-Asparagine + 19 L-Arginine + 15 L-Tryptophan + 42 L-Phenylalanine + 26 L-Lysine + 33 L-Tyrosine + 44 L-Threonine + 12 L-Cysteine + 70 L-Leucine + 9 L-Histidine + 52 L-Valine + 21 L-Proline + 55 L-Isoleucine  (cytoplasm)

6155. PAS chr3 0024 M8 GLNG Golgi N linked glycosylation I sec Och1p complex (PAS_chr3_0024_GLNG_Golgi_N_linked_glycosylation_I_sec_Och1p_complex)
   2 GDP-D-mannose + PAS_chr3_0024_M8 => 2 GDP + PAS_chr3_0024_M8_GNG_G1  (Golgi)

6156. PAS chr3 0024 M8 GLNG Golgi N linked glycosylation II sec MPOLI complex (PAS_chr3_0024_GLNG_Golgi_N_linked_glycosylation_II_sec_MPOLI_complex)
   3.6 GDP-D-mannose + PAS_chr3_0024_M8_GNG_G1 => 3.6 GDP + PAS_chr3_0024_M8_GNG_G2  (Golgi)

6157. PAS chr3 0024 M8 GLNG Golgi N linked glycosylation III sec MPoLII complex (PAS_chr3_0024_GLNG_Golgi_N_linked_glycosylation_III_sec_MPoLII_complex)
   12 GDP-D-mannose + PAS_chr3_0024_M8_GNG_G2 => 12 GDP + PAS_chr3_0024_M8_GNG_G3  (Golgi)

6158. PAS chr3 0024 M8 GLNG Golgi N linked glycosylation II sec Mnn2pA complex (PAS_chr3_0024_GLNG_Golgi_N_linked_glycosylation_II_sec_Mnn2pA_complex)
   0.4 GDP-D-mannose + PAS_chr3_0024_M8_GNG_G3 => 0.4 GDP + PAS_chr3_0024_M8_GNG_G4  (Golgi)

6159. PAS_chr3_0024_M8_GNG_G4 Mature (PAS_chr3_0024_Mature)
   PAS_chr3_0024_M8_GNG_G4 => PAS_chr3_0024_M8_GNG_G4_mature  (Golgi)

6160. PAS chr3 0024 M8 GLNG Golgi N linked glycosylation II sec Mnn2pB complex (PAS_chr3_0024_GLNG_Golgi_N_linked_glycosylation_II_sec_Mnn2pB_complex)
   0.4 GDP-D-mannose + PAS_chr3_0024_M8_GNG_G3 => 0.4 GDP + PAS_chr3_0024_M8_GNG_G4  (Golgi)

6161. PAS chr3 0024 M8 GLNG Golgi N linked glycosylation II sec Mnn2pC complex (PAS_chr3_0024_GLNG_Golgi_N_linked_glycosylation_II_sec_Mnn2pC_complex)
   0.4 GDP-D-mannose + PAS_chr3_0024_M8_GNG_G3 => 0.4 GDP + PAS_chr3_0024_M8_GNG_G4  (Golgi)

6162. PAS_chr3_0036_degradation_misfolding_c
   PAS_chr3_0036_misfolding => PAS_chr3_0036_subunit  (cytoplasm)

6163. r_PAS_chr3_0036_subunit_degradation
   335 H2O + 335 ATP + PAS_chr3_0036_subunit => 335 H+ + 335 Phosphate + 10 L-Glutamine + 15 L-Glutamate + 335 ADP + 6 L-Methionine + 22 L-Serine + 24 L-Alanine + 3 L-Aspartate + 25 Glycine + 6 L-Asparagine + 11 L-Arginine + 5 L-Tryptophan + 15 L-Phenylalanine + 17 L-Lysine + 9 L-Tyrosine + 17 L-Threonine + 3 L-Cysteine + 28 L-Leucine + 3 L-Histidine + 17 L-Valine + 9 L-Proline + 14 L-Isoleucine  (cytoplasm)

6164. PAS chr3 0036 M8 GLNG Golgi N linked glycosylation I sec Och1p complex (PAS_chr3_0036_GLNG_Golgi_N_linked_glycosylation_I_sec_Och1p_complex)
   2 GDP-D-mannose + PAS_chr3_0036_M8 => 2 GDP + PAS_chr3_0036_M8_GNG_G1  (Golgi)

6165. PAS chr3 0036 M8 GLNG Golgi N linked glycosylation II sec MPOLI complex (PAS_chr3_0036_GLNG_Golgi_N_linked_glycosylation_II_sec_MPOLI_complex)
   3.6 GDP-D-mannose + PAS_chr3_0036_M8_GNG_G1 => 3.6 GDP + PAS_chr3_0036_M8_GNG_G2  (Golgi)

6166. PAS chr3 0036 M8 GLNG Golgi N linked glycosylation III sec MPoLII complex (PAS_chr3_0036_GLNG_Golgi_N_linked_glycosylation_III_sec_MPoLII_complex)
   12 GDP-D-mannose + PAS_chr3_0036_M8_GNG_G2 => 12 GDP + PAS_chr3_0036_M8_GNG_G3  (Golgi)

6167. PAS chr3 0036 M8 GLNG Golgi N linked glycosylation II sec Mnn2pA complex (PAS_chr3_0036_GLNG_Golgi_N_linked_glycosylation_II_sec_Mnn2pA_complex)
   0.4 GDP-D-mannose + PAS_chr3_0036_M8_GNG_G3 => 0.4 GDP + PAS_chr3_0036_M8_GNG_G4  (Golgi)

6168. PAS_chr3_0036_M8_GNG_G4 Mature (PAS_chr3_0036_Mature)
   PAS_chr3_0036_M8_GNG_G4 => PAS_chr3_0036_M8_GNG_G4_mature  (Golgi)

6169. PAS chr3 0036 M8 GLNG Golgi N linked glycosylation II sec Mnn2pB complex (PAS_chr3_0036_GLNG_Golgi_N_linked_glycosylation_II_sec_Mnn2pB_complex)
   0.4 GDP-D-mannose + PAS_chr3_0036_M8_GNG_G3 => 0.4 GDP + PAS_chr3_0036_M8_GNG_G4  (Golgi)

6170. PAS chr3 0036 M8 GLNG Golgi N linked glycosylation II sec Mnn2pC complex (PAS_chr3_0036_GLNG_Golgi_N_linked_glycosylation_II_sec_Mnn2pC_complex)
   0.4 GDP-D-mannose + PAS_chr3_0036_M8_GNG_G3 => 0.4 GDP + PAS_chr3_0036_M8_GNG_G4  (Golgi)

6171. PAS_chr3_0037 folding into m (PAS_chr3_0037_folding_m)
   PAS_chr3_0037_peptide => PAS_chr3_0037_folding  (mitochondrion)

6172. PAS_chr3_0037 Misfolding (PAS_chr3_0037_misfold_m)
   PAS_chr3_0037_folding => PAS_chr3_0037_misfolding  (mitochondrion)

6173. PAS_chr3_0037 Misfolding (PAS_chr3_0037_degradation_misfolding_m)
   PAS_chr3_0037_misfolding => PAS_chr3_0037_subunit  (mitochondrion)

6174. PAS chr3 0040 ERAD misfold sec Kar2p complex (PAS_chr3_0040_misfold_ERAD_sec_Kar2p_complex)
   7 ATP + 7 H2O + PAS_chr3_0040 => 7 ADP + 7 Phosphate + 7 H+ + PAS_chr3_0040_misf  (endoplasmic reticulum)

6175. PAS_chr3_0040_ERAD2B
   PAS_chr3_0040_misf => PAS_chr3_0040_misf_G1  (endoplasmic reticulum)

6176. PAS_chr3_0040_ER no real function3 (PAS_chr3_0040_ERAD3B)
   PAS_chr3_0040_misf_G1 => PAS_chr3_0040_misf_G2  (endoplasmic reticulum)

6177. PAS_chr3_0040_ER no real function4 (PAS_chr3_0040_ERAD4B)
   PAS_chr3_0040_misf_G2 => PAS_chr3_0040_misf_G3  (endoplasmic reticulum)

6178. PAS chr3 0040 GPImisfoldII (PAS_chr3_0040_ERAD5B)
   PAS_chr3_0040_misf_G3 => PAS_chr3_0040_misf_G4  (endoplasmic reticulum)

6179. PAS_chr3_0040_Survaliancecplx formation of misfoled protein_Yos9p_Hrd3p_Hrd1p_Usa1p_Der1p (PAS_chr3_0040_ERADL_sec_Ubc6p_Ubc7p_Yos9p_Hrd1p_Hrd3p_Der1p_Usa1p_complex)
   PAS_chr3_0040_misf_G4 => PAS_chr3_0040_misf_G5  (endoplasmic reticulum)

6180. PAS_chr3_0040_cycle_accumulation
   PAS_chr3_0040_misf => PAS_chr3_0040_misf2  (endoplasmic reticulum)

6181. PAS chr3 0040 cycle accumulation sec acc kar2p complex (PAS_chr3_0040_cycle_accumulation_sec_acc_Kar2p_complex)
   70 ATP + 70 H2O + PAS_chr3_0040_misf2 => 70 ADP + 70 Phosphate + 70 H+ + PAS_chr3_0040_misfolding_acc  (endoplasmic reticulum)

6182. PAS chr3 0040 ERAD sec Dsk2p Rad23p Uba1p complex (PAS_chr3_0040_ERAD7C_sec_Dsk2p_Rad23p_Uba1p_complex)
   PAS_chr3_0040_misf_G6 => PAS_chr3_0040_misfolding  (cytoplasm)

6183. PAS_chr3_0040_degradation_misfolding_c
   PAS_chr3_0040_misfolding => PAS_chr3_0040_subunit  (cytoplasm)

6184. r_PAS_chr3_0040_subunit_degradation
   354 H2O + 354 ATP + PAS_chr3_0040_subunit => 354 H+ + 354 Phosphate + 10 L-Glutamine + 12 L-Glutamate + 354 ADP + 6 L-Methionine + 18 L-Serine + 17 L-Alanine + 8 L-Aspartate + 26 Glycine + 10 L-Asparagine + 11 L-Arginine + 5 L-Tryptophan + 14 L-Phenylalanine + 20 L-Lysine + 9 L-Tyrosine + 21 L-Threonine + 2 L-Cysteine + 29 L-Leucine + L-Histidine + 30 L-Valine + 11 L-Proline + 14 L-Isoleucine  (cytoplasm)

6185. PAS_chr3_0040_s_COPII_normal_ERGL1A_sec_Sec12p_Sar1p_Sec23p_Sec24p_Erv29p_Bet1p_Bos1p_complex Pre budding complex forming for soluble proteins (PAS_chr3_0040_COPII_normal_ERGL1A_sec_Sec12p_Sar1p_Sec23p_Sec24p_Erv29p_Bet1p_Bos1p_complex)
   H2O + GTP + PAS_chr3_0040 => Phosphate + H+ + GDP + PAS_chr3_0040_COP_coated  (endoplasmic reticulum)

6186. PAS_chr3_0040_s_COPII_normal_ERGL1A_sec_Sec12p_Sar1p_Shl23p_Lst1p_Erv29p_Bet1p_Bos1p_complex Pre budding complex forming for soluble proteins (PAS_chr3_0040_COPII_normal_ERGL1A_sec_Sec12p_Sar1p_Shl23p_Lst1p_Erv29p_Bet1p_Bos1p_complex)
   H2O + GTP + PAS_chr3_0040 => Phosphate + H+ + GDP + PAS_chr3_0040_COP_coated  (endoplasmic reticulum)

6187. PAS_chr3_0040 Mature (PAS_chr3_0040_Mature)
   PAS_chr3_0040 => PAS_chr3_0040_mature  (Golgi)

6188. PAS_chr3_0053_degradation_misfolding_c
   PAS_chr3_0053_misfolding => PAS_chr3_0053_subunit  (cytoplasm)

6189. r_PAS_chr3_0053_subunit_degradation
   380 H2O + 380 ATP + PAS_chr3_0053_subunit => 380 H+ + 380 Phosphate + 9 L-Glutamine + 15 L-Glutamate + 380 ADP + 6 L-Methionine + 11 L-Serine + 28 L-Alanine + 9 L-Aspartate + 12 Glycine + 6 L-Asparagine + 10 L-Arginine + 14 L-Tryptophan + 27 L-Phenylalanine + 20 L-Lysine + 16 L-Tyrosine + 16 L-Threonine + 4 L-Cysteine + 31 L-Leucine + 19 L-Histidine + 12 L-Valine + 15 L-Proline + 14 L-Isoleucine  (cytoplasm)

6190. PAS chr3 0053 OG M1 M8 GLNG Golgi N linked glycosylation I sec Och1p complex (PAS_chr3_0053_GLNG_Golgi_N_linked_glycosylation_I_sec_Och1p_complex)
   GDP-D-mannose + PAS_chr3_0053_OG_M1_M8 => GDP + PAS_chr3_0053_OG_M1_M8_GNG_G1  (Golgi)

6191. PAS chr3 0053 OG M1 M8 GLNG Golgi N linked glycosylation II sec MPOLI complex (PAS_chr3_0053_GLNG_Golgi_N_linked_glycosylation_II_sec_MPOLI_complex)
   1.8 GDP-D-mannose + PAS_chr3_0053_OG_M1_M8_GNG_G1 => 1.8 GDP + PAS_chr3_0053_OG_M1_M8_GNG_G2  (Golgi)

6192. PAS chr3 0053 OG M1 M8 GLNG Golgi N linked glycosylation III sec MPoLII complex (PAS_chr3_0053_GLNG_Golgi_N_linked_glycosylation_III_sec_MPoLII_complex)
   6 GDP-D-mannose + PAS_chr3_0053_OG_M1_M8_GNG_G2 => 6 GDP + PAS_chr3_0053_OG_M1_M8_GNG_G3  (Golgi)

6193. PAS chr3 0053 OG M1 M8 GLNG Golgi N linked glycosylation II sec Mnn2pA complex (PAS_chr3_0053_GLNG_Golgi_N_linked_glycosylation_II_sec_Mnn2pA_complex)
   0.2 GDP-D-mannose + PAS_chr3_0053_OG_M1_M8_GNG_G3 => 0.2 GDP + PAS_chr3_0053_OG_M1_M8_GNG_G4  (Golgi)

6194. PAS chr3 0053 OG M1 M8 GNG G4 GLOG Golgi O linked manosylation I sec KTR complex (PAS_chr3_0053_GLOG_Golgi_O_linked_manosylation_I_sec_KTR_complex)
   2 GDP-D-mannose + PAS_chr3_0053_OG_M1_M8_GNG_G4 => 2 GDP + PAS_chr3_0053_OG_M1_M8_GNG_G4_GOG_G1  (Golgi)

6195. PAS_chr3_0053_OG_M1_M8_GNG_G4_GOG_G1 Mature (PAS_chr3_0053_Mature)
   PAS_chr3_0053_OG_M1_M8_GNG_G4_GOG_G1 => PAS_chr3_0053_OG_M1_M8_GNG_G4_GOG_G1_mature  (Golgi)

6196. PAS chr3 0053 OG M1 M8 GLNG Golgi N linked glycosylation II sec Mnn2pB complex (PAS_chr3_0053_GLNG_Golgi_N_linked_glycosylation_II_sec_Mnn2pB_complex)
   0.2 GDP-D-mannose + PAS_chr3_0053_OG_M1_M8_GNG_G3 => 0.2 GDP + PAS_chr3_0053_OG_M1_M8_GNG_G4  (Golgi)

6197. PAS chr3 0053 OG M1 M8 GLNG Golgi N linked glycosylation II sec Mnn2pC complex (PAS_chr3_0053_GLNG_Golgi_N_linked_glycosylation_II_sec_Mnn2pC_complex)
   0.2 GDP-D-mannose + PAS_chr3_0053_OG_M1_M8_GNG_G3 => 0.2 GDP + PAS_chr3_0053_OG_M1_M8_GNG_G4  (Golgi)

6198. PAS_chr3_0053_OG_M1_M8_GNG_G4_GOG_G1_mature_GLER3_final demand (PAS_chr3_0053_GLER3_Final_demand)
   PAS_chr3_0053_mature => PAS_chr3_0053_folding  (endoplasmic reticulum)

6199. PAS_chr3_0058 folding into m (PAS_chr3_0058_folding_m)
   PAS_chr3_0058_peptide => PAS_chr3_0058_folding  (mitochondrion)

6200. PAS_chr3_0058 Misfolding (PAS_chr3_0058_misfold_m)
   PAS_chr3_0058_folding => PAS_chr3_0058_misfolding  (mitochondrion)

6201. PAS_chr3_0058 Misfolding (PAS_chr3_0058_degradation_misfolding_m)
   PAS_chr3_0058_misfolding => PAS_chr3_0058_subunit  (mitochondrion)

6202. PAS_chr3_0059 folding into m (PAS_chr3_0059_folding_m)
   PAS_chr3_0059_peptide => PAS_chr3_0059_folding  (mitochondrion)

6203. PAS_chr3_0059 Misfolding (PAS_chr3_0059_misfold_m)
   PAS_chr3_0059_folding => PAS_chr3_0059_misfolding  (mitochondrion)

6204. PAS_chr3_0059 Misfolding (PAS_chr3_0059_degradation_misfolding_m)
   PAS_chr3_0059_misfolding => PAS_chr3_0059_subunit  (mitochondrion)

6205. PAS_chr3_0069 folding into m (PAS_chr3_0069_folding_m)
   PAS_chr3_0069_peptide => PAS_chr3_0069_folding  (mitochondrion)

6206. PAS_chr3_0069 Misfolding (PAS_chr3_0069_misfold_m)
   PAS_chr3_0069_folding => PAS_chr3_0069_misfolding  (mitochondrion)

6207. PAS_chr3_0069 Misfolding (PAS_chr3_0069_degradation_misfolding_m)
   PAS_chr3_0069_misfolding => PAS_chr3_0069_subunit  (mitochondrion)

6208. PAS chr3 0072 ERAD misfold sec Kar2p complex (PAS_chr3_0072_misfold_ERAD_sec_Kar2p_complex)
   7 ATP + 7 H2O + PAS_chr3_0072 => 7 ADP + 7 Phosphate + 7 H+ + PAS_chr3_0072_misf  (endoplasmic reticulum)

6209. PAS_chr3_0072_ERAD2B
   PAS_chr3_0072_misf => PAS_chr3_0072_misf_G1  (endoplasmic reticulum)

6210. PAS_chr3_0072_ER no real function3 (PAS_chr3_0072_ERAD3B)
   PAS_chr3_0072_misf_G1 => PAS_chr3_0072_misf_G2  (endoplasmic reticulum)

6211. PAS_chr3_0072_ER no real function4 (PAS_chr3_0072_ERAD4B)
   PAS_chr3_0072_misf_G2 => PAS_chr3_0072_misf_G3  (endoplasmic reticulum)

6212. PAS chr3 0072 GPImisfoldII (PAS_chr3_0072_ERAD5B)
   PAS_chr3_0072_misf_G3 => PAS_chr3_0072_misf_G4  (endoplasmic reticulum)

6213. PAS chr3 0072 sec Ubc6p Ubc7p Hrd1p Hrd3p Der1p complex (PAS_chr3_0072_ERADM_sec_Ubc6p_Ubc7p_Hrd1p_Hrd3p_Der1p_complex)
   PAS_chr3_0072_misf_G4 => PAS_chr3_0072_misf_G5  (endoplasmic reticulum)

6214. PAS_chr3_0072_ERADM2_sec_Ubc6p_Ubc7p_Doa10p_complex
   PAS_chr3_0072_misf_G4 => PAS_chr3_0072_misf_G5  (endoplasmic reticulum)

6215. PAS_chr3_0072_cycle_accumulation
   PAS_chr3_0072_misf => PAS_chr3_0072_misf2  (endoplasmic reticulum)

6216. PAS chr3 0072 cycle accumulation sec acc kar2p complex (PAS_chr3_0072_cycle_accumulation_sec_acc_Kar2p_complex)
   70 ATP + 70 H2O + PAS_chr3_0072_misf2 => 70 ADP + 70 Phosphate + 70 H+ + PAS_chr3_0072_misfolding_acc  (endoplasmic reticulum)

6217. PAS chr3 0072 ERAD sec Dsk2p Rad23p Uba1p complex (PAS_chr3_0072_ERAD7C_sec_Dsk2p_Rad23p_Uba1p_complex)
   PAS_chr3_0072_misf_G6 => PAS_chr3_0072_misfolding  (cytoplasm)

6218. PAS_chr3_0072_degradation_misfolding_c
   PAS_chr3_0072_misfolding => PAS_chr3_0072_subunit  (cytoplasm)

6219. r_PAS_chr3_0072_subunit_degradation
   361 H2O + 361 ATP + PAS_chr3_0072_subunit => 361 H+ + 361 Phosphate + 7 L-Glutamine + 10 L-Glutamate + 361 ADP + 4 L-Methionine + 31 L-Serine + 15 L-Alanine + 13 L-Aspartate + 13 Glycine + 13 L-Asparagine + 9 L-Arginine + 5 L-Tryptophan + 17 L-Phenylalanine + 15 L-Lysine + 13 L-Tyrosine + 16 L-Threonine + 4 L-Cysteine + 40 L-Leucine + 6 L-Histidine + 26 L-Valine + 9 L-Proline + 13 L-Isoleucine  (cytoplasm)

6220. PAS_chr3_0072_COPII_TransM_ERGL1B_sec_Sec12p_Sar1p_Sec23p_Sec24p_Bet1p_Bos1p_complex Pre budding complex forming for soluble proteins (PAS_chr3_0072_COPII_TransM_ERGL1B_sec_Sec12p_Sar1p_Sec23p_Sec24p_Bet1p_Bos1p_complex)
   H2O + GTP + PAS_chr3_0072 => Phosphate + H+ + GDP + PAS_chr3_0072_COP_coated  (endoplasmic reticulum)

6221. PAS_chr3_0072_COPII_TransM_ERGL1B_sec_Sec12p_Sar1p_Shl23p_Lst1p_Bet1p_Bos1p_complex Pre budding complex forming for soluble proteins (PAS_chr3_0072_COPII_TransM_ERGL1B_sec_Sec12p_Sar1p_Shl23p_Lst1p_Bet1p_Bos1p_complex)
   H2O + GTP + PAS_chr3_0072 => Phosphate + H+ + GDP + PAS_chr3_0072_COP_coated  (endoplasmic reticulum)

6222. PAS_chr3_0072 Mature (PAS_chr3_0072_Mature)
   PAS_chr3_0072 => PAS_chr3_0072_mature  (Golgi)

6223. PAS_chr3_0073_degradation_misfolding_c
   PAS_chr3_0073_misfolding => PAS_chr3_0073_subunit  (cytoplasm)

6224. r_PAS_chr3_0073_subunit_degradation
   960 H2O + 960 ATP + PAS_chr3_0073_subunit => 960 H+ + 960 Phosphate + 24 L-Glutamine + 54 L-Glutamate + 960 ADP + 13 L-Methionine + 74 L-Serine + 48 L-Alanine + 40 L-Aspartate + 41 Glycine + 26 L-Asparagine + 51 L-Arginine + 5 L-Tryptophan + 39 L-Phenylalanine + 53 L-Lysine + 23 L-Tyrosine + 37 L-Threonine + 7 L-Cysteine + 67 L-Leucine + 13 L-Histidine + 44 L-Valine + 30 L-Proline + 51 L-Isoleucine  (cytoplasm)

6225. PAS chr3 0073 OG M1 GLOG Golgi O linked manosylation I sec KTR complex (PAS_chr3_0073_GLOG_Golgi_O_linked_manosylation_I_sec_KTR_complex)
   2 GDP-D-mannose + PAS_chr3_0073_OG_M1 => 2 GDP + PAS_chr3_0073_OG_M1_GOG_G1  (Golgi)

6226. PAS_chr3_0073_OG_M1_GOG_G1 Mature (PAS_chr3_0073_Mature)
   PAS_chr3_0073_OG_M1_GOG_G1 => PAS_chr3_0073_OG_M1_GOG_G1_mature  (Golgi)

6227. PAS_chr3_0099_degradation_misfolding_c
   PAS_chr3_0099_misfolding => PAS_chr3_0099_subunit  (cytoplasm)

6228. r_PAS_chr3_0099_subunit_degradation
   474 H2O + 474 ATP + PAS_chr3_0099_subunit => 474 H+ + 474 Phosphate + 12 L-Glutamine + 19 L-Glutamate + 474 ADP + 6 L-Methionine + 37 L-Serine + 27 L-Alanine + 12 L-Aspartate + 25 Glycine + 18 L-Asparagine + 16 L-Arginine + 2 L-Tryptophan + 15 L-Phenylalanine + 27 L-Lysine + 13 L-Tyrosine + 26 L-Threonine + 45 L-Leucine + 3 L-Histidine + 23 L-Valine + 15 L-Proline + 25 L-Isoleucine  (cytoplasm)

6229. PAS chr3 0099 OG M1 GLOG Golgi O linked manosylation I sec KTR complex (PAS_chr3_0099_GLOG_Golgi_O_linked_manosylation_I_sec_KTR_complex)
   4 GDP-D-mannose + PAS_chr3_0099_OG_M1 => 4 GDP + PAS_chr3_0099_OG_M1_GOG_G1  (Golgi)

6230. PAS_chr3_0099_OG_M1_GOG_G1 Mature (PAS_chr3_0099_Mature)
   PAS_chr3_0099_OG_M1_GOG_G1 => PAS_chr3_0099_OG_M1_GOG_G1_mature  (Golgi)

6231. PAS_chr3_0100 folding into m (PAS_chr3_0100_folding_m)
   PAS_chr3_0100_peptide => PAS_chr3_0100_folding  (mitochondrion)

6232. PAS_chr3_0100 Misfolding (PAS_chr3_0100_misfold_m)
   PAS_chr3_0100_folding => PAS_chr3_0100_misfolding  (mitochondrion)

6233. PAS_chr3_0100 Misfolding (PAS_chr3_0100_degradation_misfolding_m)
   PAS_chr3_0100_misfolding => PAS_chr3_0100_subunit  (mitochondrion)

6234. PAS_chr3_0104 folding into m (PAS_chr3_0104_folding_m)
   PAS_chr3_0104_peptide => PAS_chr3_0104_folding  (mitochondrion)

6235. PAS_chr3_0104 Misfolding (PAS_chr3_0104_misfold_m)
   PAS_chr3_0104_folding => PAS_chr3_0104_misfolding  (mitochondrion)

6236. PAS_chr3_0104 Misfolding (PAS_chr3_0104_degradation_misfolding_m)
   PAS_chr3_0104_misfolding => PAS_chr3_0104_subunit  (mitochondrion)

6237. PAS_chr3_0107_degradation_misfolding_c
   PAS_chr3_0107_misfolding => PAS_chr3_0107_subunit  (cytoplasm)

6238. r_PAS_chr3_0107_subunit_degradation
   614 H2O + 614 ATP + PAS_chr3_0107_subunit => 614 H+ + 614 Phosphate + 22 L-Glutamine + 25 L-Glutamate + 614 ADP + 13 L-Methionine + 42 L-Serine + 25 L-Alanine + 30 L-Aspartate + 30 Glycine + 23 L-Asparagine + 12 L-Arginine + 8 L-Tryptophan + 27 L-Phenylalanine + 39 L-Lysine + 27 L-Tyrosine + 26 L-Threonine + 4 L-Cysteine + 47 L-Leucine + 8 L-Histidine + 28 L-Valine + 24 L-Proline + 14 L-Isoleucine  (cytoplasm)

6239. PAS chr3 0107 OG M1 GLOG Golgi O linked manosylation I sec KTR complex (PAS_chr3_0107_GLOG_Golgi_O_linked_manosylation_I_sec_KTR_complex)
   2 GDP-D-mannose + PAS_chr3_0107_OG_M1 => 2 GDP + PAS_chr3_0107_OG_M1_GOG_G1  (Golgi)

6240. PAS_chr3_0107_OG_M1_GOG_G1 Mature (PAS_chr3_0107_Mature)
   PAS_chr3_0107_OG_M1_GOG_G1 => PAS_chr3_0107_OG_M1_GOG_G1_mature  (Golgi)

6241. PAS_chr3_0124_degradation_misfolding_c
   PAS_chr3_0124_misfolding => PAS_chr3_0124_subunit  (cytoplasm)

6242. r_PAS_chr3_0124_subunit_degradation
   612 H2O + 612 ATP + PAS_chr3_0124_subunit => 612 H+ + 612 Phosphate + 11 L-Glutamine + 26 L-Glutamate + 612 ADP + 10 L-Methionine + 24 L-Serine + 33 L-Alanine + 33 L-Aspartate + 31 Glycine + 21 L-Asparagine + 22 L-Arginine + 5 L-Tryptophan + 19 L-Phenylalanine + 32 L-Lysine + 21 L-Tyrosine + 20 L-Threonine + 8 L-Cysteine + 60 L-Leucine + 9 L-Histidine + 35 L-Valine + 22 L-Proline + 30 L-Isoleucine  (cytoplasm)

6243. PAS chr3 0124 OG M1 M8 GLNG Golgi N linked glycosylation I sec Och1p complex (PAS_chr3_0124_GLNG_Golgi_N_linked_glycosylation_I_sec_Och1p_complex)
   2 GDP-D-mannose + PAS_chr3_0124_OG_M1_M8 => 2 GDP + PAS_chr3_0124_OG_M1_M8_GNG_G1  (Golgi)

6244. PAS chr3 0124 OG M1 M8 GLNG Golgi N linked glycosylation II sec MPOLI complex (PAS_chr3_0124_GLNG_Golgi_N_linked_glycosylation_II_sec_MPOLI_complex)
   3.6 GDP-D-mannose + PAS_chr3_0124_OG_M1_M8_GNG_G1 => 3.6 GDP + PAS_chr3_0124_OG_M1_M8_GNG_G2  (Golgi)

6245. PAS chr3 0124 OG M1 M8 GLNG Golgi N linked glycosylation III sec MPoLII complex (PAS_chr3_0124_GLNG_Golgi_N_linked_glycosylation_III_sec_MPoLII_complex)
   12 GDP-D-mannose + PAS_chr3_0124_OG_M1_M8_GNG_G2 => 12 GDP + PAS_chr3_0124_OG_M1_M8_GNG_G3  (Golgi)

6246. PAS chr3 0124 OG M1 M8 GLNG Golgi N linked glycosylation II sec Mnn2pA complex (PAS_chr3_0124_GLNG_Golgi_N_linked_glycosylation_II_sec_Mnn2pA_complex)
   0.4 GDP-D-mannose + PAS_chr3_0124_OG_M1_M8_GNG_G3 => 0.4 GDP + PAS_chr3_0124_OG_M1_M8_GNG_G4  (Golgi)

6247. PAS chr3 0124 OG M1 M8 GNG G4 GLOG Golgi O linked manosylation I sec KTR complex (PAS_chr3_0124_GLOG_Golgi_O_linked_manosylation_I_sec_KTR_complex)
   2 GDP-D-mannose + PAS_chr3_0124_OG_M1_M8_GNG_G4 => 2 GDP + PAS_chr3_0124_OG_M1_M8_GNG_G4_GOG_G1  (Golgi)

6248. PAS_chr3_0124_OG_M1_M8_GNG_G4_GOG_G1 Mature (PAS_chr3_0124_Mature)
   PAS_chr3_0124_OG_M1_M8_GNG_G4_GOG_G1 => PAS_chr3_0124_OG_M1_M8_GNG_G4_GOG_G1_mature  (Golgi)

6249. PAS chr3 0124 OG M1 M8 GLNG Golgi N linked glycosylation II sec Mnn2pB complex (PAS_chr3_0124_GLNG_Golgi_N_linked_glycosylation_II_sec_Mnn2pB_complex)
   0.4 GDP-D-mannose + PAS_chr3_0124_OG_M1_M8_GNG_G3 => 0.4 GDP + PAS_chr3_0124_OG_M1_M8_GNG_G4  (Golgi)

6250. PAS chr3 0124 OG M1 M8 GLNG Golgi N linked glycosylation II sec Mnn2pC complex (PAS_chr3_0124_GLNG_Golgi_N_linked_glycosylation_II_sec_Mnn2pC_complex)
   0.4 GDP-D-mannose + PAS_chr3_0124_OG_M1_M8_GNG_G3 => 0.4 GDP + PAS_chr3_0124_OG_M1_M8_GNG_G4  (Golgi)

6251. PAS_chr3_0141 folding into vm (PAS_chr3_0141_folding_vm)
   PAS_chr3_0141_peptide => PAS_chr3_0141_folding  (vacuolar membrane)

6252. PAS_chr3_0141 Misfolding (PAS_chr3_0141_misfold_vm)
   PAS_chr3_0141_folding => PAS_chr3_0141_misfolding  (vacuolar membrane)

6253. PAS_chr3_0141 Misfolding (PAS_chr3_0141_degradation_misfolding_vm)
   PAS_chr3_0141_misfolding => PAS_chr3_0141_subunit  (vacuolar membrane)

6254. PAS_chr3_0157 folding into n (PAS_chr3_0157_folding_n)
   PAS_chr3_0157_peptide => PAS_chr3_0157_folding  (nucleus)

6255. PAS_chr3_0157 Misfolding (PAS_chr3_0157_misfold_n)
   PAS_chr3_0157_folding => PAS_chr3_0157_misfolding  (nucleus)

6256. PAS_chr3_0157 Misfolding (PAS_chr3_0157_degradation_misfolding_n)
   PAS_chr3_0157_misfolding => PAS_chr3_0157_subunit  (nucleus)

6257. PAS_chr3_0169 folding into m (PAS_chr3_0169_folding_m)
   PAS_chr3_0169_peptide => PAS_chr3_0169_folding  (mitochondrion)

6258. PAS_chr3_0169 Misfolding (PAS_chr3_0169_misfold_m)
   PAS_chr3_0169_folding => PAS_chr3_0169_misfolding  (mitochondrion)

6259. PAS_chr3_0169 Misfolding (PAS_chr3_0169_degradation_misfolding_m)
   PAS_chr3_0169_misfolding => PAS_chr3_0169_subunit  (mitochondrion)

6260. PAS_chr3_0176 folding into m (PAS_chr3_0176_folding_m)
   PAS_chr3_0176_peptide => PAS_chr3_0176_folding  (mitochondrion)

6261. PAS_chr3_0176 Misfolding (PAS_chr3_0176_misfold_m)
   PAS_chr3_0176_folding => PAS_chr3_0176_misfolding  (mitochondrion)

6262. PAS_chr3_0176 Misfolding (PAS_chr3_0176_degradation_misfolding_m)
   PAS_chr3_0176_misfolding => PAS_chr3_0176_subunit  (mitochondrion)

6263. PAS chr3 0177 ERAD misfold sec Kar2p complex (PAS_chr3_0177_misfold_ERAD_sec_Kar2p_complex)
   7 ATP + 7 H2O + PAS_chr3_0177 => 7 ADP + 7 Phosphate + 7 H+ + PAS_chr3_0177_misf  (endoplasmic reticulum)

6264. PAS_chr3_0177_ERAD2B
   PAS_chr3_0177_misf => PAS_chr3_0177_misf_G1  (endoplasmic reticulum)

6265. PAS_chr3_0177_ER no real function3 (PAS_chr3_0177_ERAD3B)
   PAS_chr3_0177_misf_G1 => PAS_chr3_0177_misf_G2  (endoplasmic reticulum)

6266. PAS_chr3_0177_ER no real function4 (PAS_chr3_0177_ERAD4B)
   PAS_chr3_0177_misf_G2 => PAS_chr3_0177_misf_G3  (endoplasmic reticulum)

6267. PAS chr3 0177 GPImisfoldII (PAS_chr3_0177_ERAD5B)
   PAS_chr3_0177_misf_G3 => PAS_chr3_0177_misf_G4  (endoplasmic reticulum)

6268. PAS_chr3_0177_Survaliancecplx formation of misfoled protein_Yos9p_Hrd3p_Hrd1p_Usa1p_Der1p (PAS_chr3_0177_ERADL_sec_Ubc6p_Ubc7p_Yos9p_Hrd1p_Hrd3p_Der1p_Usa1p_complex)
   PAS_chr3_0177_misf_G4 => PAS_chr3_0177_misf_G5  (endoplasmic reticulum)

6269. PAS_chr3_0177_cycle_accumulation
   PAS_chr3_0177_misf => PAS_chr3_0177_misf2  (endoplasmic reticulum)

6270. PAS chr3 0177 cycle accumulation sec acc kar2p complex (PAS_chr3_0177_cycle_accumulation_sec_acc_Kar2p_complex)
   70 ATP + 70 H2O + PAS_chr3_0177_misf2 => 70 ADP + 70 Phosphate + 70 H+ + PAS_chr3_0177_misfolding_acc  (endoplasmic reticulum)

6271. PAS chr3 0177 ERAD sec Dsk2p Rad23p Uba1p complex (PAS_chr3_0177_ERAD7C_sec_Dsk2p_Rad23p_Uba1p_complex)
   PAS_chr3_0177_misf_G6 => PAS_chr3_0177_misfolding  (cytoplasm)

6272. PAS_chr3_0177_degradation_misfolding_c
   PAS_chr3_0177_misfolding => PAS_chr3_0177_subunit  (cytoplasm)

6273. r_PAS_chr3_0177_subunit_degradation
   353 H2O + 353 ATP + PAS_chr3_0177_subunit => 353 H+ + 353 Phosphate + 8 L-Glutamine + 7 L-Glutamate + 353 ADP + 7 L-Methionine + 19 L-Serine + 30 L-Alanine + 10 L-Aspartate + 28 Glycine + 7 L-Asparagine + 10 L-Arginine + L-Tryptophan + 13 L-Phenylalanine + 22 L-Lysine + 8 L-Tyrosine + 20 L-Threonine + 2 L-Cysteine + 31 L-Leucine + 26 L-Valine + 11 L-Proline + 13 L-Isoleucine  (cytoplasm)

6274. PAS_chr3_0177_s_COPII_normal_ERGL1A_sec_Sec12p_Sar1p_Sec23p_Sec24p_Erv29p_Bet1p_Bos1p_complex Pre budding complex forming for soluble proteins (PAS_chr3_0177_COPII_normal_ERGL1A_sec_Sec12p_Sar1p_Sec23p_Sec24p_Erv29p_Bet1p_Bos1p_complex)
   H2O + GTP + PAS_chr3_0177 => Phosphate + H+ + GDP + PAS_chr3_0177_COP_coated  (endoplasmic reticulum)

6275. PAS_chr3_0177_s_COPII_normal_ERGL1A_sec_Sec12p_Sar1p_Shl23p_Lst1p_Erv29p_Bet1p_Bos1p_complex Pre budding complex forming for soluble proteins (PAS_chr3_0177_COPII_normal_ERGL1A_sec_Sec12p_Sar1p_Shl23p_Lst1p_Erv29p_Bet1p_Bos1p_complex)
   H2O + GTP + PAS_chr3_0177 => Phosphate + H+ + GDP + PAS_chr3_0177_COP_coated  (endoplasmic reticulum)

6276. PAS_chr3_0177 Mature (PAS_chr3_0177_Mature)
   PAS_chr3_0177 => PAS_chr3_0177_mature  (Golgi)

6277. PAS_chr3_0181 folding into m (PAS_chr3_0181_folding_m)
   PAS_chr3_0181_peptide => PAS_chr3_0181_folding  (mitochondrion)

6278. PAS_chr3_0181 Misfolding (PAS_chr3_0181_misfold_m)
   PAS_chr3_0181_folding => PAS_chr3_0181_misfolding  (mitochondrion)

6279. PAS_chr3_0181 Misfolding (PAS_chr3_0181_degradation_misfolding_m)
   PAS_chr3_0181_misfolding => PAS_chr3_0181_subunit  (mitochondrion)

6280. PAS_chr3_0184_degradation_misfolding_c
   PAS_chr3_0184_misfolding => PAS_chr3_0184_subunit  (cytoplasm)

6281. r_PAS_chr3_0184_subunit_degradation
   617 H2O + 617 ATP + PAS_chr3_0184_subunit => 617 H+ + 617 Phosphate + 28 L-Glutamine + 28 L-Glutamate + 617 ADP + 10 L-Methionine + 39 L-Serine + 24 L-Alanine + 26 L-Aspartate + 28 Glycine + 31 L-Asparagine + 14 L-Arginine + 3 L-Tryptophan + 20 L-Phenylalanine + 42 L-Lysine + 28 L-Tyrosine + 23 L-Threonine + 6 L-Cysteine + 32 L-Leucine + 12 L-Histidine + 33 L-Valine + 23 L-Proline + 26 L-Isoleucine  (cytoplasm)

6282. PAS chr3 0184 OG M1 M8 GLNG Golgi N linked glycosylation I sec Och1p complex (PAS_chr3_0184_GLNG_Golgi_N_linked_glycosylation_I_sec_Och1p_complex)
   GDP-D-mannose + PAS_chr3_0184_OG_M1_M8 => GDP + PAS_chr3_0184_OG_M1_M8_GNG_G1  (Golgi)

6283. PAS chr3 0184 OG M1 M8 GLNG Golgi N linked glycosylation II sec MPOLI complex (PAS_chr3_0184_GLNG_Golgi_N_linked_glycosylation_II_sec_MPOLI_complex)
   1.8 GDP-D-mannose + PAS_chr3_0184_OG_M1_M8_GNG_G1 => 1.8 GDP + PAS_chr3_0184_OG_M1_M8_GNG_G2  (Golgi)

6284. PAS chr3 0184 OG M1 M8 GLNG Golgi N linked glycosylation III sec MPoLII complex (PAS_chr3_0184_GLNG_Golgi_N_linked_glycosylation_III_sec_MPoLII_complex)
   6 GDP-D-mannose + PAS_chr3_0184_OG_M1_M8_GNG_G2 => 6 GDP + PAS_chr3_0184_OG_M1_M8_GNG_G3  (Golgi)

6285. PAS chr3 0184 OG M1 M8 GLNG Golgi N linked glycosylation II sec Mnn2pA complex (PAS_chr3_0184_GLNG_Golgi_N_linked_glycosylation_II_sec_Mnn2pA_complex)
   0.2 GDP-D-mannose + PAS_chr3_0184_OG_M1_M8_GNG_G3 => 0.2 GDP + PAS_chr3_0184_OG_M1_M8_GNG_G4  (Golgi)

6286. PAS chr3 0184 OG M1 M8 GNG G4 GLOG Golgi O linked manosylation I sec KTR complex (PAS_chr3_0184_GLOG_Golgi_O_linked_manosylation_I_sec_KTR_complex)
   2 GDP-D-mannose + PAS_chr3_0184_OG_M1_M8_GNG_G4 => 2 GDP + PAS_chr3_0184_OG_M1_M8_GNG_G4_GOG_G1  (Golgi)

6287. PAS_chr3_0184_OG_M1_M8_GNG_G4_GOG_G1 Mature (PAS_chr3_0184_Mature)
   PAS_chr3_0184_OG_M1_M8_GNG_G4_GOG_G1 => PAS_chr3_0184_OG_M1_M8_GNG_G4_GOG_G1_mature  (Golgi)

6288. PAS chr3 0184 OG M1 M8 GLNG Golgi N linked glycosylation II sec Mnn2pB complex (PAS_chr3_0184_GLNG_Golgi_N_linked_glycosylation_II_sec_Mnn2pB_complex)
   0.2 GDP-D-mannose + PAS_chr3_0184_OG_M1_M8_GNG_G3 => 0.2 GDP + PAS_chr3_0184_OG_M1_M8_GNG_G4  (Golgi)

6289. PAS chr3 0184 OG M1 M8 GLNG Golgi N linked glycosylation II sec Mnn2pC complex (PAS_chr3_0184_GLNG_Golgi_N_linked_glycosylation_II_sec_Mnn2pC_complex)
   0.2 GDP-D-mannose + PAS_chr3_0184_OG_M1_M8_GNG_G3 => 0.2 GDP + PAS_chr3_0184_OG_M1_M8_GNG_G4  (Golgi)

6290. PAS chr3 0198 ERAD misfold sec Kar2p complex (PAS_chr3_0198_misfold_ERAD_sec_Kar2p_complex)
   7 ATP + 7 H2O + PAS_chr3_0198 => 7 ADP + 7 Phosphate + 7 H+ + PAS_chr3_0198_misf  (endoplasmic reticulum)

6291. PAS_chr3_0198_ERAD2B
   PAS_chr3_0198_misf => PAS_chr3_0198_misf_G1  (endoplasmic reticulum)